One subsystem of 2035835.0 (lanl/friendlyNets), a genome-scale metabolic model of Geodermatophilus chilensis: 19 reactions and 22 genes.
The model file names no subsystems; reactions are grouped by the subsystem or pathway that their identifiers have in BiGG, VMH, KEGG or MetaCyc, so a group may be only a fragment of its pathway.

- Pretyrosine + NADP → L-Tyrosine + NADPH + CO2 in the cytosol. L-arogenate:NADP+ oxidoreductase (EC 1.3.1.78, 1.3.1.79), encoded by WP_100500693.1.
- Shikimate + ATP → 3-phosphoshikimate + ADP + H+ in the cytosol. ATP:shikimate 3-phosphotransferase (EC 2.7.1.71), encoded by WP_100501760.1.
- Phosphoenolpyruvate + 3-phosphoshikimate ⇌ Phosphate + 5-O--1-Carboxyvinyl-3-phosphoshikimate in the cytosol. Phosphoenolpyruvate:3-phosphoshikimate 5-O-(1-carboxyvinyl)-transferase (EC 2.5.1.19), encoded by WP_100498169.1.
- 5-O--1-Carboxyvinyl-3-phosphoshikimate → Phosphate + Chorismate in the cytosol. 5-O-(1-Carboxyvinyl)-3-phosphoshikimate phosphate-lyase (chorismate-forming) (EC 4.2.3.5), encoded by WP_100501761.1.
- Chorismate + L-Glutamine → Anthranilate + Pyruvate + L-Glutamate + H+ in the cytosol. Chorismate pyruvate-lyase (amino-accepting) (EC 4.1.3.27), encoded by (WP_100499717.1 or WP_100500065.1) and (WP_100499037.1 or WP_100499716.1).
- Anthranilate + PRPP → N-5-phosphoribosyl-anthranilate + PPi + H+ in the cytosol. N-(5-Phospho-D-ribosyl)anthranilate:pyrophosphate phosphoribosyl-transferase (EC 2.4.2.18), encoded by WP_100500866.1.
- N-5-phosphoribosyl-anthranilate → 1-(2-carboxyphenylamino)-1-deoxyribulose 5-phosphate in the cytosol. N-(5-Phospho-beta-D-ribosyl)anthranilate ketol-isomerase (EC 5.3.1.24), no gene assigned.
- 1-(2-carboxyphenylamino)-1-deoxyribulose 5-phosphate + H+ → H2O + CO2 + Indoleglycerol phosphate in the cytosol. 1-(2-Carboxyphenylamino)-1-deoxy-D-ribulose-5-phosphate carboxy-lyase(cyclizing) (EC 4.1.1.48), encoded by WP_198588338.1.
- Indoleglycerol phosphate ⇌ Glyceraldehyde3-phosphate + indol in the cytosol. (1S,2R)-1-C-(indol-3-yl)glycerol 3-phosphate D-glyceraldehyde-3-phosphate-lyase (EC 4.1.2.8, 4.2.1.20), encoded by WP_100502255.1 and WP_100502256.1.
- L-Serine + indol → H2O + L-Tryptophan in the cytosol. L-serine hydro-lyase (adding indole; L-tryptophan-forming) (EC 4.2.1.122, 4.2.1.20), encoded by WP_100502255.1 and WP_100502256.1.
- Chorismate → Prephenate in the cytosol. Chorismate pyruvatemutase (EC 5.4.99.5), encoded by WP_100497337.1 or WP_100501874.1 or WP_100497955.1.
- Prephenate + NAD → p-hydroxyphenylpyruvate + NADH + CO2 in the cytosol. Prephenate:NAD+ oxidoreductase(decarboxylating) (EC 1.3.1.12), encoded by WP_100498169.1.
- H+ + Prephenate → H2O + CO2 + Phenylpyruvate in the cytosol. prephenate hydro-lyase (decarboxylating; phenylpyruvate-forming) (EC 4.2.1.51, 4.2.1.91), encoded by WP_100497337.1 or WP_100497955.1.
- NH3 + Chorismate → H2O + Pyruvate + H+ + Anthranilate in the cytosol. chorismate pyruvate-lyase (amino-accepting; anthranilate-forming) (EC 4.1.3.27), encoded by (WP_100499717.1 or WP_100500065.1) and (WP_100499037.1 or WP_100499716.1).
- NADP + Shikimate ⇌ 3-Dehydroshikimate + NADPH + H+ in the cytosol. Shikimate:NADP+ 3-oxidoreductase (EC 1.1.1.25, 1.1.1.282), encoded by WP_232807130.1 or WP_100500173.1.
- H2O + Phosphoenolpyruvate + D-Erythrose4-phosphate → Phosphate + DAHP in the cytosol. Phosphoenolpyruvate:D-erythrose-4-phosphate C-(1-carboxyvinyl)transferase (phosphate hydrolysing, 2-carboxy-2-oxoethyl-forming) (EC 2.5.1.54, 4.1.2.15), encoded by WP_100498438.1 and WP_232806708.1 and WP_100499729.1.
- DAHP → 5-Dehydroquinate + Phosphate in the cytosol. 2-Dehydro-3-deoxy-D-arabino-heptonate 7-phosphate phosphate-lyase (cyclyzing) (EC 4.2.3.4), encoded by WP_100501759.1.
- 5-Dehydroquinate → H2O + 3-Dehydroshikimate in the cytosol. 3-Dehydroquinate hydro-lyase (EC 4.2.1.10), encoded by WP_100501758.1.
- NAD + Pretyrosine → NADH + CO2 + L-Tyrosine in the cytosol. L-arogenate:NAD+ oxidoreductase (EC 1.3.1.43, 1.3.1.79), encoded by WP_100500693.1.

Genes: WP_100502255.1, WP_100502256.1, WP_100500693.1, WP_100501760.1, WP_100498169.1, WP_100501759.1, WP_100499717.1, WP_100500065.1, WP_100499037.1, WP_100499716.1, WP_100497337.1, WP_100501874.1, WP_100497955.1, WP_232807130.1, WP_100500173.1, WP_100501761.1, WP_100500866.1, WP_100501758.1, WP_100498438.1, WP_232806708.1, WP_100499729.1, WP_198588338.1

Subsystem: Phenylalanine, tyrosine and tryptophan biosynthesis